Cysteine and methionine metabolism in Ehrlichia chaffeensis str. West Paces
Subsystem of 1249650.3 (emmamglass/PATHGENN), a genome-scale metabolic model of Ehrlichia chaffeensis str. West Paces. It holds 8 reactions and 6 genes.
The model file names no subsystems; reactions are grouped by the subsystem or pathway that their identifiers have in BiGG, VMH, KEGG or MetaCyc, so a group may be only a fragment of its pathway.
Gene identifiers with a prefix, such as daa:AKL17_2636, appear to be sequence matches in KEGG and can belong to other species.

1. 5-Methyltetrahydrofolate:L-homocysteine S-methyltransferase (rxn35345_c), EC 2.1.1.13
   Homocysteine + 5-Methyltetrahydrofolate <-> L-Methionine + Tetrahydrofolate  (cytosol)
   Genes: daa:AKL17_2636

2. Methionine Adenosyltransferase (rxn28979_c), EC 2.5.1.6
   L-Methionine + H2O + ATP -> S-Adenosyl-L-methionine + Phosphate + PPi + H+  (cytosol)
   Genes: ech:ECH_0018

3. DNA (cytosine-5-)-methyltransferase (rxn35283_c), EC 2.1.1.37
   DNA cytosine + S-Adenosyl-L-methionine <-> DNA 5-methylcytosine + S-Adenosyl-homocysteine + H+  (cytosol)
   Genes: plh:VT85_23895

4. (R)-2-hydroxyacid:NAD+ oxidoreductase (rxn04934_c), EC 1.1.1.272, 1.1.1.337
   (2R)-3-Sulfolactate + NAD <-> 3-Sulfopyruvate + NADH + H+  (cytosol)
   Genes: ech:ECH_0641

5. L-Cysteate:2-oxoglutarate aminotransferase (rxn33740_c), EC 2.6.1.1
   L-Cysteate + 2-Oxoglutarate <-> L-Glutamate + 3-Sulfopyruvate  (cytosol)
   Genes: ech:ECH_0732

6. 3-Sulfino-L-Alanine:2-Oxoglutarate Aminotransferase (rxn33295_c), EC 2.6.1.1
   3-Sulfinoalanine + 2-Oxoglutarate <-> 3-Sulfinopyruvate + L-Glutamate  (cytosol)
   Genes: ech:ECH_0732

7. CGT (rxn34671_c), EC 2.6.1.1, 2.6.1.3
   Mercaptopyruvate + L-Glutamate <-> 2-Oxoglutarate + L-Cysteine  (cytosol)
   Genes: ech:ECH_0732

8. Cysteine Synthase (rxn32343_c), EC 2.5.1.47, 2.5.1.65
   H2S + O-Acetyl-L-serine -> Acetate + L-Cysteine  (cytosol)
   Genes: thap:FNC98_15825

Genes: ech:ECH_0018, daa:AKL17_2636, ech:ECH_0641, thap:FNC98_15825, ech:ECH_0732, plh:VT85_23895